Lactobacillus brevis TMW 1.465 (Tjmoutinho/Lactobacillus): Amino sugar and nucleotide sugar metabolism
Organism: Levilactobacillus brevis
13 reactions and 14 genes.
The model file names no subsystems; reactions are grouped by the subsystem or pathway that their identifiers have in BiGG, VMH, KEGG or MetaCyc, so a group may be only a fragment of its pathway.

1. CDP-3,6-dideoxy-D-glucose 2-epimerase (rxn02975_c), EC 5.1.3.10
   CDPparatose <-> CDPtyvelose  (cytosol)
   Genes: 1580__SBML_DOT5SBML_DOT__peg_._967

2. N-Acetyl-D-glucosamine 1-phosphate 1,6-phosphomutase (rxn01505_c), EC 5.4.2.3
   N-Acetyl-D-glucosamine 6-phosphate <-> N-Acetyl-D-glucosamine1-phosphate  (cytosol)
   Genes: 1580__SBML_DOT5SBML_DOT__peg_._398 or 1580__SBML_DOT5SBML_DOT__peg_._947

3. UTP:N-acetyl-alpha-D-glucosamine-1-phosphate uridylyltransferase (rxn00293_c), EC 2.7.7.23
   UTP + N-Acetyl-D-glucosamine1-phosphate <-> PPi + UDP-N-acetylglucosamine  (cytosol)
   Genes: 1580__SBML_DOT5SBML_DOT__peg_._1960 and 1580__SBML_DOT5SBML_DOT__peg_._1960

4. UDP-N-acetyl-D-glucosamine 2-epimerase (rxn00292_c), EC 3.2.1.183, 5.1.3.14
   H2O + UDP-N-acetylglucosamine -> UDP + N-Acetyl-D-mannosamine  (cytosol)
   Genes: 1580__SBML_DOT5SBML_DOT__peg_._967

5. UDP-N-acetyl-D-glucosamine 4-epimerase (rxn00295_c), EC 5.1.3.2, 5.1.3.7
   UDP-N-acetylglucosamine <-> UDP-N-acetyl-D-galactosamine  (cytosol)
   Genes: 1580__SBML_DOT5SBML_DOT__peg_._603

6. UDP-N-acetyl-D-glucosamine 2-epimerase (rxn00297_c), EC 5.1.3.14
   UDP-N-acetylglucosamine <-> UDP-N-acetyl-D-mannosamine  (cytosol)
   Genes: 1580__SBML_DOT5SBML_DOT__peg_._967

7. Phosphoenolpyruvate:UDP-N-acetyl-D-glucosamine 1-carboxyvinyl-transferase (rxn00461_c), EC 2.5.1.7
   UDP-N-acetylglucosamine + Phosphoenolpyruvate <-> Phosphate + UDP-N-acetylglucosamine enolpyruvate  (cytosol)
   Genes: 1580__SBML_DOT5SBML_DOT__peg_._1940 or 1580__SBML_DOT5SBML_DOT__peg_._2383

8. UDP-N-acetylmuramate:NADP+ oxidoreductase (rxn02285_c), EC 1.1.1.158, 1.3.1.98
   NADP + UDP-MurNAc <-> NADPH + H+ + UDP-N-acetylglucosamine enolpyruvate  (cytosol)
   Genes: 1580__SBML_DOT5SBML_DOT__peg_._1565 or 1580__SBML_DOT5SBML_DOT__peg_._1566

9. N-Acetyl-D-glucosamine-6-phosphate amidohydrolase (rxn01484_c), EC 3.5.1.25
   H2O + N-Acetyl-D-glucosamine 6-phosphate <-> Acetate + D-Glucosamine phosphate  (cytosol)
   Genes: 1580__SBML_DOT5SBML_DOT__peg_._2321

10. D-glucosamine-6-phosphate aminohydrolase (ketol isomerizing) (rxn00552_c), EC 3.5.99.6
   H2O + D-Glucosamine phosphate -> NH3 + D-fructose-6-phosphate  (cytosol)
   Genes: 1580__SBML_DOT5SBML_DOT__peg_._1460

11. UDP-glucose 4,6-hydro-lyase (UDP-4-dehydro-6-deoxy-D-glucose-forming) (rxn00215_c), EC 4.2.1.76
   UDP-glucose <-> H2O + UDP-4-oxo-6-deoxy-D-glucose  (cytosol)
   Genes: 1580__SBML_DOT5SBML_DOT__peg_._1862 or 1580__SBML_DOT5SBML_DOT__peg_._1870

12. Acetyl-CoA:D-glucosamine-1-phosphate N-acetyltransferase (rxn03638_c), EC 2.3.1.157
   Acetyl-CoA + D-Glucosamine1-phosphate -> CoA + H+ + N-Acetyl-D-glucosamine1-phosphate  (cytosol)
   Genes: 1580__SBML_DOT5SBML_DOT__peg_._1960 and 1580__SBML_DOT5SBML_DOT__peg_._1960

13. ATP:D-galacturonate 1-phosphotransferase (rxn01455_c), EC 2.7.1.44
   ATP + D-Galacturonate <-> ADP + H+ + D-Galacturonate 1-phosphate  (cytosol)
   Genes: 1580__SBML_DOT5SBML_DOT__peg_._1180

Genes: 1580__SBML_DOT5SBML_DOT__peg_._967, 1580__SBML_DOT5SBML_DOT__peg_._603, 1580__SBML_DOT5SBML_DOT__peg_._398, 1580__SBML_DOT5SBML_DOT__peg_._947, 1580__SBML_DOT5SBML_DOT__peg_._2321, 1580__SBML_DOT5SBML_DOT__peg_._1460, 1580__SBML_DOT5SBML_DOT__peg_._1862, 1580__SBML_DOT5SBML_DOT__peg_._1870, 1580__SBML_DOT5SBML_DOT__peg_._1565, 1580__SBML_DOT5SBML_DOT__peg_._1566, 1580__SBML_DOT5SBML_DOT__peg_._1940, 1580__SBML_DOT5SBML_DOT__peg_._2383, 1580__SBML_DOT5SBML_DOT__peg_._1960, 1580__SBML_DOT5SBML_DOT__peg_._1180